Organism: Bacteroides sp. D1
Category: Metabolite Pathway / Metabolic
Propagated by homology from SMP0002044

Summary
The degradation of N-acetylneuraminate begins with its incorporation into the cytosol through a hydrogen symporter. Once inside the cytosol it is degraded by a N-acetylneuraminate lyase resulting in a release of a pyruvic acid and N-acetymannosamine. The latter compound is phosphorylated by an ATP driven N-Acetylmannosamine kinase resulting in the release of an ADP, a hydrogen ion and a N-Acetyl-D-mannosamine 6-phosphate. This phosphorylated compound is then metabolized by a putative N-acetylmannosamine-6-phosphate 2-epimerase resulting in the release of a N-Acetyl-D-glucosamine 6-phosphate. This compound is then deacetylated through a N-acetylglucosamine-6-phosphate deacetylase resulting in the release of an Acetic acid and a glucosamine 6-phosphate This compound can then be deaminated through a glucosamine-6-phosphate deaminase resulting in the release of an ammonium and a beta-D-fructofuranose 6-phosphate which can then be incorporated into the glycolysis pathway.

Pathway: N-Acetylneuraminate, N-Acetylmannosamine, and N-Acetylglucosamine Degradation (SMP0470701)